Path2Models BMID000000142721: Biosynthesis of ansamycins
Organism: Burkholderia pseudomallei 1026b
1 reaction and 3 genes.
The model assigns no subsystems; reactions are grouped by the KEGG pathway of their KEGG reaction, so a group may be only a fragment of its pathway. Arrows are two-way because the pipeline did not curate directions.

1. sedoheptulose-7-phosphate:D-glyceraldehyde-3-phosphate glycolaldehydetransferase (MNXR60191_i), EC 2.2.1.-, 2.2.1.1
   sedoheptulose 7-phosphate(2-) + 1-deoxy-1-imino-D-erythrose 4-phosphate <=> 3-amino-3-deoxy-D-fructose 6-phosphate + D-ribose 5-phosphate  (intracellular)
   Genes: BP1026B_I0356 or BP1026B_I1167 or BP1026B_I1168